Generated by homology with MetaCyc database (JunGeng/Microbiota-D3): superpathway of pyrimidine deoxyribonucleotides de novo biosynthesis (E. coli)
Organism: Lachnospiraceae bacterium
4 reactions and 3 genes.

reaction | equation | compartment | EC | gene rule | PMID
DTDPKIN-RXN: dTDP kinase | ATP + dTDP -> ADP + dTTP | system | 2.7.4.6 | WP_009256119.1 | -
CDPREDUCT-RXN: CDP reductase | CDP + Red-Thioredoxin -> dCDP + Ox-Thioredoxin + H2O | system | 1.17.4.1 | WP_009255624.1 | -
DCDPKIN-RXN: dCDP kinase | ATP + dCDP -> ADP + dCTP | system | 2.7.4.6 | WP_009256119.1 | -
THYMIDYLATESYN-RXN: dTMP synthase;thymidylate synthase;5,10-methylenetetrahydrofolate:dUMP C-methyltransferase | dUMP + (-)CH2H4folate -> DIHYDROFOLATE-GLU-N + dTMP | system | 2.1.1.45 | WP_009250834.1 | -